Taurine and hypotaurine metabolism in Bilophila wadsworthia 3_1_6
Subsystem of 563192.3 (emmamglass/ProbioticsAndWomensHealth), a genome-scale metabolic model of Bilophila wadsworthia 3_1_6. It holds 3 reactions and 6 genes.
The model file names no subsystems; reactions are grouped by the subsystem or pathway that their identifiers have in BiGG, VMH, KEGG or MetaCyc, so a group may be only a fragment of its pathway.
Identifiers like rtg:NCTC13098_06494 are KEGG genes, often of other species, which seem to stand in for this genome's matching genes.

1. Acetyl-Coa:Phosphate Acetyltransferase, EC 2.3.1.8
   Phosphate + Acetyl-CoA <-> Acetylphosphate + CoA  (cytosol)
   Genes: rtg:NCTC13098_06494 or dps:DP3035 or dvm:DvMF_1864

2. Acetate Kinase (Ec:2.7.2.1), EC 2.7.2.15
   ATP + Acetate <-> ADP + Acetylphosphate  (cytosol)
   Genes: achr:C2U31_11105 or dds:Ddes_0296

3. taurine:pyruvate aminotransferase, EC 2.6.1.77
   Taurine + Pyruvate <-> Sulfoacetaldehyde + L-Alanine  (cytosol)
   Genes: ag:AAG50296